One subsystem of MJR8396C (wtscott31/megasphaera-mjr8396c-gem), a genome-scale metabolic model of an organism or community that the file does not name: 3 reactions.

- 2-Oxoglutarate + L-Leucine <=> L-Glutamate + 4MOP in the cytosol. L-Leucine:2-oxoglutarate aminotransferase (EC 2.6.1.6, 2.6.1.42), no gene assigned. KEGG R01090; MetaNetX MNXR96229.
- 2-Oxoglutarate + L-Valine <=> L-Glutamate + 3-Methyl-2-oxobutanoate in the cytosol. L-Valine:2-oxoglutarate aminotransferase (EC 2.6.1.6, 2.6.1.42), no gene assigned. KEGG R01214; MetaNetX MNXR96230.
- 2-Oxoglutarate + L-Isoleucine <=> L-Glutamate + 3MOP in the cytosol. L-Isoleucine:2-oxoglutarate aminotransferase (EC 2.6.1.6, 2.6.1.42), no gene assigned. KEGG R02199; MetaNetX MNXR96228.

Subsystem: L-valine degradation III (oxidative Stickland reaction)